L-lysine biosynthesis II in an organism or community that the file does not name
Subsystem of SGB_006 (petemeng/metagenomics-best-practices), a genome-scale metabolic model of an organism or community that the file does not name. It holds 7 reactions and 8 genes.

- ATP + L-Aspartate <=> ADP + 4-Phospho-L-aspartate in the cytosol. ATP:L-aspartate 4-phosphotransferase (EC 2.7.2.4), encoded by SGB_006__k141_24474_1 or SGB_006__k141_37487_6 or SGB_006__k141_37740_2. KEGG R00480; MetaNetX MNXR96085.
- Phosphate + NADP + L-Aspartate4-semialdehyde <=> H+ + NADPH + 4-Phospho-L-aspartate in the cytosol. L-Aspartate-4-semialdehyde:NADP+ oxidoreductase (phosphorylating) (EC 1.2.1.11), encoded by SGB_006__k141_39904_3. KEGG R02291; MetaNetX MNXR96039.
- Pyruvate + L-Aspartate4-semialdehyde => H2O + H+ + (2S,4S)-4-Hydroxy-2,3,4,5-tetrahydrodipicolinate in the cytosol. L-Aspartate-4-semialdehyde hydro-lyase (adding pyruvate and cyclizing) (EC 4.3.3.7), encoded by SGB_006__k141_12329_2.
- H+ + NADH + (2S,4S)-4-Hydroxy-2,3,4,5-tetrahydrodipicolinate => H2O + NAD + tetrahydrodipicolinate in the cytosol. 2,3,4,5-Tetrahydrodipicolinate:NAD+ oxidoreductase (EC 1.17.1.8), encoded by SGB_006__k141_15773_3.
- H+ + NADPH + (2S,4S)-4-Hydroxy-2,3,4,5-tetrahydrodipicolinate => H2O + NADP + tetrahydrodipicolinate in the cytosol. 2,3,4,5-Tetrahydrodipicolinate:NADP+ oxidoreductase (EC 1.17.1.8), encoded by SGB_006__k141_15773_3.
- LL-2,6-Diaminopimelate <=> meso-2,6-Diaminopimelate in the cytosol. LL-2,6-Diaminoheptanedioate 2-epimerase (EC 5.1.1.7), encoded by SGB_006__k141_31145_4. KEGG R02735; MetaNetX MNXR97143.
- H+ + meso-2,6-Diaminopimelate => CO2 + L-Lysine in the cytosol. meso-2,6-diaminoheptanedioate carboxy-lyase (L-lysine-forming) (EC 4.1.1.20), encoded by SGB_006__k141_31145_5. KEGG R00451; MetaNetX MNXR97141.

Genes: SGB_006__k141_31145_5, SGB_006__k141_24474_1, SGB_006__k141_37487_6, SGB_006__k141_37740_2, SGB_006__k141_39904_3, SGB_006__k141_12329_2, SGB_006__k141_31145_4, SGB_006__k141_15773_3